Path2Models BMID000000142785: Nicotinate and nicotinamide metabolism
Organism: Enterococcus faecium DO
17 reactions and 13 genes.
The model assigns no subsystems; reactions are grouped by the KEGG pathway of their KEGG reaction, so a group may be only a fragment of its pathway. Arrows are two-way because the pipeline did not curate directions.

reaction | equation | compartment | EC | gene rule | PMID
MNXR55085_i: L-aspartate:oxygen oxidoreductase | H(+) + hydrogen peroxide + Iminoaspartate <-> dioxygen + L-aspartate(1-) | intracellular | 1.4.3.16 | MetaCyc_GAK_1118_MONOMER | -
MNXR55871_i: glycerone phosphate:iminosuccinate alkyltransferase (cyclizing) | Iminoaspartate + glycerone phosphate <-> 2 H2O + quinolinate(2-) + phosphate | intracellular | 2.5.1.72 | - | -
MNXR55770_i: Nicotinate-nucleotide:pyrophosphate phosphoribosyltransferase (carboxylating) | 2 H(+) + 5-phosphoribosyl diphosphate + quinolinate(2-) <-> diphosphate(3-) + CO(2) + nicotinate beta-D-ribonucleotide | intracellular | 2.4.2.19 | - | -
MNXR3836_i: ATP:nicotinamide-nucleotide adenylyltransferase | H(+) + nicotinate beta-D-ribonucleotide + ATP <-> diphosphate(3-) + deamido-NAD(2-) | intracellular | 2.7.7.1, 2.7.7.18 | HMPREF0351_10982 or MetaCyc_GAK_247_MONOMER | -
MNXR3769_i: deamido-NAD+:ammonia ligase (AMP-forming) | H(+) + diphosphate(3-) + AMP + NAD(+) <-> NH4(+) + ATP + deamido-NAD(2-) | intracellular | 6.3.1.5, 6.3.5.1 | HMPREF0351_12345 or MetaCyc_GAK_603_MONOMER | -
MNXR33034_i: Deamido-NAD+:L-glutamine amido-ligase (AMP-forming) | H2O + ATP + deamido-NAD(2-) + L-glutamine zwitterion <-> H(+) + diphosphate(3-) + AMP + NAD(+) + L-glutamate | intracellular | 6.3.1.5, 6.3.5.1 | HMPREF0351_12345 or MetaCyc_GAK_603_MONOMER | -
MNXR3827_i: ATP:nicotinamide-nucleotide adenylyltransferase | H(+) + ATP + beta-nicotinamide D-ribonucleotide <-> diphosphate(3-) + NAD(+) | intracellular | 2.7.7.1, 2.7.7.18 | HMPREF0351_10982 | -
MNXR3759_i: ATP:NAD+ 2'-phosphotransferase | H(+) + NADP(+) + ADP <-> ATP + NAD(+) | intracellular | 2.7.1.23 | HMPREF0351_12416 or MetaCyc_GAK_2290_MONOMER | -
MNXR3771_i: NADPH:NAD+ oxidoreductase | NADPH + NAD(+) <-> NADH(2-) + NADP(+) | intracellular | 1.6.1.1, 1.6.1.2 | HMPREF0351_12416 | -
MNXR3760_i: NAD nucleosidase, mitochondrial | H2O + NAD(+) <-> H(+) + nicotinamide + ADP-D-ribose | intracellular | 3.2.2.5, 3.2.2.6, 3.5.1.- | - | -
MNXR4360_i: N-Ribosylnicotinamide:orthophosphate ribosyltransferase | H(+) + nicotinamide + alpha-D-ribose 1-phosphate(2-) <-> beta-nicotinamide D-riboside + phosphate | intracellular | 2.4.2.1 | HMPREF0351_10046 or HMPREF0351_10047 | -
MNXR3835_i: Nicotinamide amidohydrolase | H2O + nicotinamide <-> NH4(+) + nicotinate | intracellular | 3.5.1.19 | MetaCyc_GAK_2533_MONOMER | -
MNXR3856_i: Nicotinate D-ribonucleoside:orthophosphate ribosyltransferase | H(+) + nicotinate + alpha-D-ribose 1-phosphate(2-) <-> beta-D-ribosylnicotinate + phosphate | intracellular | 2.4.2.1 | HMPREF0351_10046 or HMPREF0351_10047 | -
MNXR55749_i: Nicotinate D-ribonucleotide:diphosphate phosphoribosyltransferase | H(+) + nicotinate + 5-phosphoribosyl diphosphate <-> diphosphate(3-) + nicotinate beta-D-ribonucleotide | intracellular | 2.4.2.11 | HMPREF0351_12346 or MetaCyc_GAK_604_MONOMER | -
MNXR3828_i: Nicotinamide-D-ribonucleotide amidohydrolase | H2O + beta-nicotinamide D-ribonucleotide <-> NH4(+) + nicotinate beta-D-ribonucleotide | intracellular | 3.5.1.42 | MetaCyc_GAK_1985_MONOMER | -
MNXR55768_i: Nicotinamide D-ribonucleotide phosphoribohydrolase | H2O + beta-nicotinamide D-ribonucleotide <-> H(+) + nicotinamide + D-ribose 5-phosphate | intracellular | 3.2.2.14 | - | -
MNXR3745_i: NAD+ phosphohydrolase | H2O + NAD(+) <-> 2 H(+) + AMP + beta-nicotinamide D-ribonucleotide | intracellular | 3.6.1.22, 3.6.1.9, 6.5.1.2 | - | -

Genes: HMPREF0351_10046, HMPREF0351_10047, HMPREF0351_10982, MetaCyc_GAK_247_MONOMER, HMPREF0351_12345, MetaCyc_GAK_603_MONOMER, HMPREF0351_12346, MetaCyc_GAK_604_MONOMER, HMPREF0351_12416, MetaCyc_GAK_2290_MONOMER, MetaCyc_GAK_1985_MONOMER, MetaCyc_GAK_2533_MONOMER, MetaCyc_GAK_1118_MONOMER